# Cardiolipin Biosynthesis CL(i-13:0/i-16:0/a-21:0/a-15:0) (SMP0058261, PW059186)

Organism: Homo sapiens
Category: Disease

## Description
Cardiolipin (CL) is an important component of the inner mitochondrial membrane where it constitutes about 20% of the total lipid composition. It is essential for the optimal function of numerous enzymes that are involved in mitochondrial energy metabolism. (Wikipedia) Cardiolipin biosynthesis occurs mainly in the mitochondria, but there also exists an alternative synthesis route for CDP-diacylglycerol that takes place in the endoplasmic reticulum. This second route may supplement this pathway. All membrane-localized enzymes are coloured dark green in the image. First, dihydroxyacetone phosphate (or glycerone phosphate) from glycolysis is used by the cytosolic enzyme glycerol-3-phosphate dehydrogenase [NAD(+)] to synthesize sn-glycerol 3-phosphate. Second, the mitochondrial outer membrane enzyme glycerol-3-phosphate acyltransferase esterifies an acyl-group to the sn-1 position of sn-glycerol 3-phosphate to form 1-acyl-sn-glycerol 3-phosphate (lysophosphatidic acid or LPA). Third, the enzyme 1-acyl-sn-glycerol-3-phosphate acyltransferase converts LPA into phosphatidic acid (PA or 1,2-diacyl-sn-glycerol 3-phosphate) by esterifying an acyl-group to the sn-2 position of the glycerol backbone. PA is then transferred to the inner mitochondrial membrane to continue cardiolipin synthesis. Fourth, magnesium-dependent phosphatidate cytidylyltransferase catalyzes the conversion of PA into CDP-diacylglycerol. Fifth, CDP-diacylglycerol--glycerol-3-phosphate 3-phosphatidyltransferase synthesizes phosphatidylglycerophosphate (PGP). Sixth, phosphatidylglycerophosphatase and protein-tyrosine phosphatase dephosphorylates PGP to form phosphatidylglycerol (PG). Last, cardiolipin synthase catalyzes the synthesis of cardiolipin by transferring a phosphatidyl group from a second CDP-diacylglycerol to PG. It requires a divalent metal cation cofactor. Newly synthesized cardiolipins undergo remodeling, a process carried out by the enzyme tafazzin. A mutated tafazzin gene disrupts this post-synthetic remodeling and causes Barth syndrome (BTHS), an X-linked human disease (PMID: 16973164). BTHS patients seem to lack acyl specificity and consequently, many potential cardiolipin species can exist (PMID: 16226238).

## Reactions and transport
1. NADH + Dihydroxyacetone phosphate + Hydrogen Ion => NAD + Glycerol 3-phosphate; enzyme: Glycerol-3-phosphate dehydrogenase [NAD(+)], cytoplasmic (GPD1)
2. Isotridecanoyl-CoA + Glycerol 3-phosphate => Coenzyme A + LPA(i-13:0/0:0); enzyme: Glycerol-3-phosphate acyltransferase 1, mitochondrial (GPAM)
3. LPA(i-13:0/0:0) + Isohexadecanoyl-CoA => Coenzyme A + PA(i-13:0/i-16:0); enzyme: 1-acyl-sn-glycerol-3-phosphate acyltransferase epsilon (AGPAT5)
4. PA(i-13:0/i-16:0) + Cytidine triphosphate => CDP-DG(i-13:0/i-16:0) + Pyrophosphate; enzyme: Phosphatidate cytidylyltransferase 2 (CDS2); EC 2.7.7.41
5. CDP-DG(i-13:0/i-16:0) + Glycerol 3-phosphate => Cytidine monophosphate + PGP(i-13:0/i-16:0); enzyme: CDP-diacylglycerol--glycerol-3-phosphate 3-phosphatidyltransferase, mitochondrial (PGS1); EC 2.7.8.5
6. Water + PGP(i-13:0/i-16:0) => PG(i-13:0/i-16:0) + Phosphate; enzyme: Phosphatidylglycerophosphatase and protein-tyrosine phosphatase 1 (PTPMT1)
7. PG(i-13:0/i-16:0) + CDP-DG(a-21:0/a-15:0) => CL(i-13:0/i-16:0/a-21:0/a-15:0) + Cytidine monophosphate; enzyme: Cardiolipin synthase (CRLS1)

## Linked pathways
Glycolysis via Dihydroxyacetone phosphate

## Proteins
Phosphatidate cytidylyltransferase 2 (CDS2, O95674); Cardiolipin synthase (CRLS1, Q9UJA2); CDP-diacylglycerol--glycerol-3-phosphate 3-phosphatidyltransferase, mitochondrial (PGS1, Q32NB8); Glycerol-3-phosphate acyltransferase 1, mitochondrial (GPAM, Q9HCL2); Glycerol-3-phosphate dehydrogenase [NAD(+)], cytoplasmic (GPD1, P21695); Phosphatidylglycerophosphatase and protein-tyrosine phosphatase 1 (PTPMT1, Q8WUK0); 1-acyl-sn-glycerol-3-phosphate acyltransferase epsilon (AGPAT5, Q9NUQ2)

## Metabolites
CDP-DG(a-21:0/a-15:0); CDP-DG(i-13:0/i-16:0); CL(i-13:0/i-16:0/a-21:0/a-15:0); Coenzyme A; Cytidine monophosphate; Cytidine triphosphate; Dihydroxyacetone phosphate; Glycerol 3-phosphate; Hydrogen Ion; Isohexadecanoyl-CoA; Isotridecanoyl-CoA; LPA(i-13:0/0:0); NAD; NADH; PA(i-13:0/i-16:0); PG(i-13:0/i-16:0); PGP(i-13:0/i-16:0); Phosphate; Pyrophosphate; Water

## References
PMID 16678169, PMID 21173190, PMID 22409430, PMID 18238778, PMID 16460752, PMID 24549054, PMID 7772607, PMID 14702039, PMID 17974005